1234_or_mb1_mdr_rdr_dp_mb2_lib_bz_fix (JorgeAEP/JorgeEspejel_MasterThesis): Amino acids and related molecules
Organism: an organism or community that the file does not name
8 reactions and 8 genes.
The model file names no subsystems; reactions are grouped by the subsystem or pathway that their identifiers have in BiGG, VMH, KEGG or MetaCyc, so a group may be only a fragment of its pathway.

1. Gamma glutamyltransferase (GGTAe2), EC 3.4.19.13
   Reduced glutathione + H2O <-> Cys Gly + L-Glutamate  (extracellular space)
   Genes: ECPGAH_04270

2. 3 hydroxyisobutyrate dehydrogenase (HIBD)
   3-Hydroxy-2-methylpropanoate + NAD+ -> 2-Methyl-3-oxopropanoate + H+ + NADH  (cytosol)
   Genes: ECPGAH_02560 or ECPGAH_04138 or ECPGAH_05566

3. Imidazoleglycerol phosphate dehydratase (IGPDH_1), EC 4.2.1.19
   D-erythro-1-(Imidazol-4-yl)glycerol 3-phosphate -> H2O + 3-(Imidazol-4-yl)-2-oxopropyl phosphate  (cytosol)
   Genes: ECPGAH_01728

4. Histidinol phosphate transaminase (HSTPTr), EC 2.6.1.9
   L-Glutamate + 3-(Imidazol-4-yl)-2-oxopropyl phosphate <-> 2-Oxoglutarate + L-Histidinol phosphate  (cytosol)
   Genes: ECPGAH_01730 or ECPGAH_02222

5. L methionine R oxide reductase  trdrd (METSR_R1)
   L methionine R oxide + Reduced thioredoxin -> H2O + L-Methionine + Oxidized thioredoxin  (cytosol)

6. L methionine S oxide reductase  trdrd (METSR_S1), EC 1.8.4.13, 1.8.4.14
   L Methionine S oxide + Reduced thioredoxin -> H2O + L-Methionine + Oxidized thioredoxin  (cytosol)

7. Phosphoribosyl AMP cyclohydrolase (PRAMPC_1), EC 3.5.4.19
   H2O + 1-(5-Phosphoribosyl)-AMP -> 1-(5-Phosphoribosyl)-5-[(5-phosphoribosylamino)methylideneamino]imidazole-4-carboxamide  (cytosol)
   Genes: ECPGAH_01733

8. Sulfinoalanine decarboxylase (SALADC2), EC 4.1.1.15, 4.1.1.29
   L-Cysteate + H+ -> CO2 + Taurine  (cytosol)